Pathway: O-Antigen repeat unit biosynthesis - Streptococcus suis GZ1 (serotype 2)
KEGG pathway ssw00542
Organism: Streptococcus suis GZ1 (serotype 2) (Prokaryotes > Bacteria > Bacilli > Streptococcus)
Genes are placed on KEGG's reference pathway by orthology. The organism may not use every step.
Class: Metabolism > Glycan biosynthesis and metabolism

Genes:
SSGZ1_1692: Serine-type D-Ala-D-Ala carboxypeptidase [K02851; EC 2.7.8.33, 2.7.8.35]
